phosphopantothenate biosynthesis I in an organism or community that the file does not name
Subsystem of bin_145 (David-Lee86/min-com-choc), a genome-scale metabolic model of an organism or community that the file does not name. It holds 4 reactions and 3 genes.

1. 5,10-Methylenetetrahydrofolate:3-methyl-2-oxobutanoate (3-CH3-2-OXOBUTANOATE-OH-CH3-XFER-RXN)
   a 5,10-methylenetetrahydrofolate + 3-methyl-2-oxobutanoate + H2O => 2-dehydropantoate + a tetrahydrofolate  (cytosol)

2. (R)-Pantoate:NADP+ 2-oxidoreductase (2-DEHYDROPANTOATE-REDUCT-RXN)
   2-dehydropantoate + NADPH + H+ => (R)-pantoate + NADP+  (cytosol)
   Genes: (bin_145_contig28_61374_61667_+) or (bin_145_contig28_61672_62295_+)

3. (R)-Pantoate:beta-alanine ligase (AMP-forming) (PANTOATE-BETA-ALANINE-LIG-RXN)
   β-alanine + (R)-pantoate + ATP => H+ + (R)-pantothenate + diphosphate + AMP  (cytosol)
   Genes: bin_145_contig25_27351_28193_+

4. ATP:pantothenate 4'-phosphotransferase (PANTOTHENATE-KIN-RXN)
   (R)-pantothenate + ATP => H+ + (R)-4'-phosphopantothenate + ADP  (cytosol)

Genes: bin_145_contig25_27351_28193_+, bin_145_contig28_61374_61667_+, bin_145_contig28_61672_62295_+